pyruvate fermentation to propanoate II (acrylate pathway) in an organism or community that the file does not name
Subsystem of ecoli (jotech/gapseq), a genome-scale metabolic model of an organism or community that the file does not name. It holds 3 reactions and 3 genes.

reaction | equation | compartment | EC | gene rule | PMID
rxn01056_c0: lactoyl-CoA:propanoate CoA-transferase | Propionate + Lactoyl-CoA <=> H+ + L-Lactate + Propionyl-CoA | cytosol | 2.8.3.1, 2.8.3.8 | (NP_416209.1 or NP_416725.1) and NP_416726.1 | -
rxn00677_c0: Acetyl-CoA:propanoate CoA-transferase | Acetyl-CoA + Propionate <=> Acetate + Propionyl-CoA | cytosol | 2.8.3.1, 2.8.3.8 | (NP_416209.1 or NP_416725.1) and NP_416726.1 | -
rxn03798_c0: rxn03798 | Acetate + Lactoyl-CoA <=> H+ + L-Lactate + Acetyl-CoA | cytosol | 2.8.3.1, 2.8.3.8 | (NP_416209.1 or NP_416725.1) and NP_416726.1 | -